KBase model GCF_000165505.1: Methane metabolism
Organism: Ilyobacter polytropus DSM 2926
4 reactions and 9 genes.
The model file names no subsystems; reactions are grouped by the subsystem or pathway that their identifiers have in BiGG, VMH, KEGG or MetaCyc, so a group may be only a fragment of its pathway.

1. Coenzyme B:coenzyme M:methanophenazine oxidoreductase, EC 1.8.98.1
   H+ + CoM-S-S-CoB + Dihydromethanophenazine => CoM + HTP + Methanophenazine  (cytosol)
   Genes: ILYOP_RS13110 or ILYOP_RS13105 or ILYOP_RS13100

2. ATP:D-fructose-6-phosphate 1-phosphotransferase, EC 2.7.1.11
   ATP + D-fructose-6-phosphate <=> ADP + H+ + D-fructose-1,6-bisphosphate  (cytosol)
   Genes: ILYOP_RS10190 and ILYOP_RS05060

3. D-Fructose-1,6-bisphosphate 1-phosphohydrolase, EC 3.1.3.11
   H2O + D-fructose-1,6-bisphosphate => Phosphate + D-fructose-6-phosphate  (cytosol)
   Genes: ILYOP_RS06855 or ILYOP_RS04245

4. D-fructose-1,6-bisphosphate D-glyceraldehyde-3-phosphate-lyase (glycerone-phosphate-forming), EC 4.1.2.13
   D-fructose-1,6-bisphosphate <=> Glycerone-phosphate + Glyceraldehyde3-phosphate  (cytosol)
   Genes: ILYOP_RS03195 and ILYOP_RS10790

Genes: ILYOP_RS10190, ILYOP_RS05060, ILYOP_RS06855, ILYOP_RS04245, ILYOP_RS03195, ILYOP_RS10790, ILYOP_RS13110, ILYOP_RS13105, ILYOP_RS13100